SRR9205693.asm1 (Gibbons-Lab/2021_microbiome_course_data): genome-scale metabolic model of an organism or community that the file does not name
File SRR9205693.asm1.xml.gz in the GitHub repository Gibbons-Lab/2021_microbiome_course_data.
Description: This model was built with CarveMe version 1.5.1

The model has 2221 reactions, 1400 metabolites and 527 genes. Metabolites by compartment: cytosol 916, periplasm 250, extracellular space 234.
The model file names no subsystems; reactions are grouped by the subsystem or pathway that their identifiers have in BiGG, VMH, KEGG or MetaCyc, so a group may be only a fragment of its pathway.

Subsystems (reactions, genes):
- Exchange and demand reactions: 228, 0
- Transport, Inner Membrane: 182, 53
- Transport: 123, 57
- Alternate Carbon Metabolism: 104, 76
- Cofactor and Prosthetic Group Biosynthesis: 103, 82
- Nucleotide Salvage Pathway: 102, 45
- Glycerophospholipid metabolism: 94, 12
- Transport, Outer Membrane Porin: 82, 2
- PHAs Metabolism: 75, 3
- Inorganic Ion Transport and Metabolism: 64, 36
- Cell Envelope Biosynthesis: 46, 28
- Nucleotide Metabolism: 46, 18
- Transport, Outer Membrane: 36, 7
- Transport, extracellular: 34, 20
- Arginine and proline metabolism: 33, 22
- Amino Acid Metabolism: 30, 20
- Reactions with no subsystem: 29, 22
- Glycolysis / Gluconeogenesis: 29, 36
- Purine and Pyrimidine Biosynthesis: 28, 28
- Fatty Acid Metabolism: 27, 7
- Murein Recycling: 26, 10
- Methionine Metabolism: 23, 12
- Oxidative Phosphorylation: 23, 26
- Pyruvate metabolism: 21, 24
- Valine, leucine, and isoleucine metabolism: 21, 15
- Histidine metabolism: 20, 15
- Tyrosine, Tryptophan, and Phenylalanine Metabolism: 19, 16
- Pyrimidine metabolism: 19, 5
- Butanoate metabolism: 16, 12
- Membrane Lipid Metabolism: 16, 9
- Transport, solvent extrusion: 16, 7
- Threonine and Lysine Metabolism: 16, 21
- Cysteine Metabolism: 15, 15
- Folate Metabolism: 15, 15
- Amino acids and related molecules: 15, 12
- Cofactor and Prosthetic Group Metabolism: 15, 19
- Glycine and Serine Metabolism: 13, 15
- Citric Acid Cycle: 12, 12
- Pentose phosphate pathway: 12, 10
- Xenobiotic tolerance: 11, 3
- Nucleotides and nucleic acids: 10, 6
- ATP-driven transport: 10, 4
- Starch and sucrose metabolism: 10, 11
- Murein Biosynthesis: 10, 5
- Central Metabolism: 9, 12
- Alanine and Aspartate Metabolism: 9, 10
- Valine, leucine and isoleucine degradation: 9, 4
- Purine metabolism: 8, 5
- Polyprenyl Metabolism: 8, 4
- Metabolite Repair: 8, 1
- Alternate Carbon, Levulinate Metabolism: 7, 2
- Aromatic Compound degradation: 7, 4
- Glutamate metabolism: 7, 10
- Fructose and mannose metabolism: 6, 4
- Lysine biosynthesis: 6, 6
- Selenoamino acid metabolism: 6, 3
- Transport, ABC system: 6, 6
- Glycine, serine and threonine metabolism: 6, 9
- Alternate Carbon and Nitrogen source, Amines and Polyamines Metabolism: 6, 0
- Folate biosynthesis: 6, 3
- NAD Metabolism: 6, 6
- Iron uptake and metabolism: 6, 4
- Lipid Metabolism: 6, 4
- Aromatic Compounds Degradation, B Ketoadipate pathway: 5, 0
- Fatty Acid Degradation: 5, 6
- Lipids: 5, 6
- Nucleotides: 5, 2
- Nitrogen metabolism: 5, 4
- Methylglyoxal Metabolism: 5, 7
- Galactose metabolism: 5, 3
- Fatty acid activation: 5, 5
- Carbohydrates and related molecules: 5, 4
- Anaplerotic Reactions: 5, 5
- Transport of unknown mechanism: 4, 0
- Propanoate metabolism: 4, 2
- Energy Production and Conversion: 4, 3
- Alginate biosynthesis: 4, 2
- Pyrimidine catabolism: 4, 2
- Heavy Metal Tolerance: 4, 2
- Redox Metabolism: 4, 4
- Sterol Biosynthesis: 4, 1
- Fatty acid synthesis: 4, 6
- TCA cycle: 4, 5
- Terpenoid backbone biosynthesis: 4, 3
- Xylan Metabolism: 4, 2
- Carbohydrate Metabolism: 3, 2
- Pentose and glucuronate interconversions: 3, 2
- Amino acid metabolism: Valine, Leucine and Isoleucine biosynthesis: 3, 2
- Riboflavin metabolism: 3, 4
- Purine metabolism (De novo): 3, 4
- Phenylalanine, tyrosine and tryptophan biosynthesis: 3, 2
- Sulfur metabolism: 3, 1
- Nicotinate and nicotinamide metabolism: 3, 1
- Secondary transporters: 3, 3
- Glyoxylate and dicarboxylate metabolism: 3, 4
- One carbon pool by folate: 3, 5
- Stickland Reaction: 3, 2
- Channel-type facilitator: 3, 6
- Cell Wall/Membrane/Envelope Metabolism: 3, 3
- Inositol phosphate metabolism: 3, 1
- Pantothenate and CoA biosynthesis: 2, 2
- Benzoate degradation: 2, 1
- ROS Detoxification: 2, 3
- Alternate Carbon and Nitrogen source, D Amino acids Metabolism: 2, 1
- Energy Metabolism: 2, 3
- Glucan Metabolism: 2, 2
- Vitamins and Cofactor Biosynthesis: 2, 1
- Mannan Metabolism: 2, 1
- Biomass and maintenance functions: 2, 2
- Gluconeogenesis: 2, 1
- Glycogen and sucrose metabolism: 2, 1
- Aminosugar metabolism: 2, 3
- Alternate Carbon: 1, 1
- Urea cycle and metabolism of amino groups: 1, 0
- Cofactor and Prosthetic Group Biosynthesis, Thiamine Metabolism: 1, 0
- PHB byosynthesis: 1, 1
- Alternate Carbon, Butanediol Metabolism: 1, 1
- Amino acid metabolism: Cysteine and Methionine metabolism: 1, 1
- IMP Biosynthesis: 1, 2
- Glycerolipid metabolism: 1, 3
- Ubiquinone Biosynthesis: 1, 1
- Cofactor and Prosthetic Group Biosynthesis, Pantothenate and CoA Biosynthesis: 1, 1
- Urea cycle/amino group metabolism: 1, 1
- Cell Envelope Biosynthesis, Cellulose Metabolism: 1, 1
- Other Amino Acid Metabolism: 1, 2
- Other function: 1, 1
- Membrane bioenergetics: 1, 2
- Cholesterol metabolism: 1, 3
- Putative Transporters: 1, 1
- Glyoxylate Metabolism: 1, 1
- Photorespiration/Glyoxylate Degredation: 1, 1
- Glutathione metabolism: 1, 2
- Teichoic acid biosynthesis: 1, 1
- Sulfite metabolism: 1, 0
- Citrate cycle (TCA cycle): 1, 1
- Fatty acid elongation: 1, 5
- Laminarine Metabolism: 1, 2
- Lysine metabolism: 1, 1
- Cofactor and Prosthetic Group Biosynthesis, Terpenoid backbone biosynthesis: 1, 1
- Alanine, aspartate and glutamate metabolism: 1, 0
- Cofactor biosynthesis: Folate biosynthesis: 1, 2
- beta-Alanine metabolism: 1, 3
- Respiratory chain: 1, 6
- Other: 1, 0
- Nitrite metabolism: 1, 1
- Ubiquinone and other terpenoid-quinone biosynthesis: 1, 0
- Vitamin B6 metabolism: 1, 0
- Phenylalanine metabolism: 1, 0
- CoA Biosynthesis: 1, 1
- Translation: 1, 1
- PEP-dependent transporter: 1, 1
- Thiamine metabolism: 1, 0
- Tryptophan metabolism: 1, 2
- Peptidoglycan Metabolism: 1, 1
- Coenzymes and prosthetic groups: 1, 0

Biomass reaction Biomass reaction: 0.000223 10-Formyltetrahydrofolate + 0.513689 L-Alanine + 0.000223 S-Adenosyl-L-methionine + 0.295792 L-Arginine + 0.241055 L-Asparagine + 0.241055 L-Aspartate + 54.1248 ATP + 0.005205 Calcium + 0.005205 Chloride + 0.000576 Coenzyme A + 0.0001 Co2+ + 0.133508 CTP + 0.000709 Copper + 0.09158 L-Cysteine + 0.026166 DATP + 0.027017 DCTP + 0.027017 DGTP + 0.026166 DTTP + 0.000223 Flavin adenine dinucleotide oxidized + 0.006715 Fe2+ + 0.007808 Iron (Fe3+) + 0.26316 L-Glutamine + 0.26316 L-Glutamate + 0.612638 Glycine + 0.215096 GTP + 48.6015 H2O + 0.094738 L-Histidine + 0.290529 L-Isoleucine + 0.195193 Potassium + 0.450531 L-Leucine + 0.343161 L-Lysine + 0.153686 L-Methionine + 0.008675 Magnesium + 0.000223 5,10-Methylenetetrahydrofolate + 0.000691 Manganese + 0.0001 Menaquinol 8 + 0.001831 Nicotinamide adenine dinucleotide + 0.000447 Nicotinamide adenine dinucleotide phosphate + 0.185265 L-Phenylalanine + 0.221055 L-Proline + 0.000223 Pyridoxal 5'-phosphate + 0.000223 Riboflavin C17H20N4O6 + 0.215792 L-Serine + 0.004338 Sulfate + 0.000223 5,6,7,8-Tetrahydrofolate + 0.000223 Thiamine diphosphate + 0.253687 L-Threonine + 0.056843 L-Tryptophan + 0.137896 L-Tyrosine + 0.1 Undecaprenyl-diphospho-N-acetylmuramoyl-(N-acetylglucosamine)-L-ala-D-glu-meso-2,6-diaminopimeloyl-D-ala-D-ala + 0.144104 UTP + 0.423162 L-Valine + 0.000341 Zinc => 53.95 ADP + 53.95 H+ + 53.9457 Phosphate + 0.773903 Diphosphate